LOS core oligosaccharide biosynthesis in Shigella flexneri 2a str. 2457T
Subsystem of Shigella flexneri 2a str. 2457T SEED model (ModelSEED/ProjectNotebooks), a genome-scale metabolic model of Shigella flexneri 2a str. 2457T. It holds 5 reactions and 5 genes.

1. sedoheptulose 7-phosphate isomerase (rxn03917), EC 5.-.-.-
   Sedoheptulose7-phosphate <-> D-Glycero-D-manno-heptose7-phosphate  (cytosol)
   Genes: peg.270 or peg.2918

2. D-glycero-D-manno-heptose 7-phosphate kinase (rxn03918), EC 2.7.-.-
   ATP + D-Glycero-D-manno-heptose7-phosphate <-> ADP + D-Glycero-D-manno-heptose1-7-bisphosphate  (cytosol)
   Genes: peg.2829

3. D-glycero-D-manno-heptose 1,7-bisphosphate phosphatase (rxn03919), EC 3.1.-.-
   H2O + D-Glycero-D-manno-heptose1-7-bisphosphate -> Phosphate + H+ + D-Glycero-D-manno-heptose1-phosphate  (cytosol)
   Genes: peg.186

4. D-glycero-D-manno-hepose 1-phosphate adenyltransferase (rxn03916), EC 2.7.-.-
   ATP + D-Glycero-D-manno-heptose1-phosphate <-> PPi + ADP-D-glycero-D-manno-heptose  (cytosol)
   Genes: peg.2829

5. ADP-D-glycero-D-manno-heptose 6-epimerase (rxn03511), EC 5.1.3.20
   ADP-D-glycero-D-manno-heptose <-> ADP-L-glycero-D-manno-heptose  (cytosol)
   Genes: peg.3533